Squalene and cholesterol synthesis in Escherichia coli 2867750
Subsystem of AGORA2 Escherichia coli 2867750, a genome-scale metabolic model of Escherichia coli 2867750, version 2.01. It holds 4 reactions and 7 genes.

- (R)-5-Diphosphomevalonate + ATP → ADP + CO2 + Isopentenyl diphosphate + phosphate in the cytosol. Diphosphomevalonate Decarboxylase, Cytosol, encoded by WP_000137657.1.
- Isopentenyl diphosphate ⇌ Dimethylallyl diphosphate in the cytosol. Isopentenyl-Diphosphate D-Isomerase (EC 5.3.3.2), encoded by EC2867750_RS17030 or WP_001192790.1.
- Farnesyl diphosphate ⇌ alpha-Farnesene + Diphosphate in the cytosol. (2E,6E)-farnesyl-diphosphate diphosphate-lyase(alpha-farnesene-forming), encoded by EC2867750_RS13620 or WP_000918470.1.
- ATP + (R)-mevalonate → (R)-5-phosphonatomevalonate(3-) + ADP + H+ in the cytosol. Mevalonate Kinase (ATP) Cytosol, encoded by EC2867750_RS14040 or WP_001219320.1.